AGORA2 Clostridium perfringens NCTC 8239: Nucleotide interconversion
Organism: Clostridium perfringens NCTC 8239
62 reactions and 53 genes.

reaction | equation | compartment | EC | gene rule | PMID
2,3-Cyclic UMP 3-nucleotidohydrolase | 2,3-cyclic UMP(1-) + H2O -> 3-UMP(2-) + H+ | cytosol | 3.1.4.16 | WP_003470919.1 or WP_003470638.1 or AC7_RS01865 or AC7_RS00820 or AC7_RS00825 or WP_003470745.1 | -
2,3-Cyclic CMP 3-nucleotidohydrolase | 2,3-Cyclic CMP + H2O -> 3-cmp + H+ | cytosol | 3.1.4.16 | WP_003470919.1 or AC7_RS01865 or WP_003470638.1 or AC7_RS00820 or AC7_RS00825 or WP_003470745.1 | -
2,3-Cyclic AMP 3-nucleotidohydrolase | 2,3-Cyclic AMP + H2O -> 3-AMP(2-) + H+ | cytosol | 3.1.4.16 | AC7_RS01865 or WP_003470638.1 or WP_003470919.1 or AC7_RS00825 or WP_003470745.1 or AC7_RS00820 | -
2,3-Cyclic GMP 3-nucleotidohydrolase | 2,3-Cyclic GMP + H2O -> 3-GMP + H+ | cytosol | 3.1.4.16 | WP_003470745.1 or AC7_RS00825 or AC7_RS00820 or WP_003470638.1 or AC7_RS01865 or WP_003470919.1 | -
Adenylate Kinase | AMP + ATP <-> 2 ADP | cytosol | 2.7.4.3 | AC7_RS06100 or I6G60_RS03165 [WP_003454337.1] | -
Adenylate Cyclase | ATP -> 3,5-cyclic AMP(1-) + Diphosphate | cytosol | 4.6.1.1 | WP_003472686.1 or WP_003472686.1 | -
ADPribose Diphosphatase | ADPribose + H2O -> AMP + 2 H+ + alpha-D-Ribose 5-phosphate | cytosol | 3.6.1.13 | AC7_RS00120 or WP_003470588.1 or WP_004459040.1 | -
Adenylosuccinate Synthase | L-aspartate + GTP + IMP -> N6-(1,2-Dicarboxyethyl)-AMP + GDP + 2 H+ + phosphate | cytosol | 6.3.4.4 | AC7_RS12935 or I6G60_RS01830 [WP_003450991.1] | -
3, 5-Bisphosphate Nucleotidase | H2O + adenosine 3,5-bismonophosphate(4-) -> AMP + phosphate | cytosol | 3.1.3.7, 3.1.3.97 | - | -
ATPcytidine 5-Phosphotransferase | ATP + Cytidine -> ADP + CMP + H+ | cytosol | 2.7.1.213, 2.7.1.48 | AC7_RS14130 or (AC7_RS11760 or udk [WP_003459577.1]) or AC7_RS03490 | -
cytidine kinase (GTP) | Cytidine + GTP -> CMP + GDP + H+ | cytosol | 2.7.1.213, 2.7.1.48 | AC7_RS14130 or (udk [WP_003459577.1] or AC7_RS11760) or AC7_RS03490 | -
Cytidylate Kinase (CMP) | ATP + CMP <-> ADP + CDP | cytosol | 2.7.4.14, 2.7.4.25 | AC7_RS13325 or cmk [WP_003460731.1] | -
Nucleoside-Diphosphate Kinase (ATP:CDP) | ATP + CDP <-> ADP + CTP | cytosol | 2.7.4.6 | AC7_RS00925 or WP_003451216.1 | -
ribonucleoside-triphosphate reductase (CTP) | CTP + Reduced thioredoxin -> dCTP + H2O + Oxidized thioredoxin | cytosol | 1.17.4.2 | (AC7_RS03940 or AC7_RS10935) or WP_004459046.1 | -
Nucleoside-Diphosphate Kinase (ATP:dCDP) | ATP + dCDP <-> ADP + dCTP | cytosol | 2.7.4.6 | AC7_RS00925 or WP_003451216.1 | -
Ribonucleoside-Diphosphate Reductase (CDP) | CDP + Reduced thioredoxin -> dCDP + H2O + Oxidized thioredoxin | cytosol | 1.17.4.1 | AC7_RS06215 or AC7_RS06210 | -
Cytidylate Kinase (dCMP) | ATP + dCMP <-> ADP + dCDP | cytosol | 2.7.4.13, 2.7.4.14, 2.7.4.25 | cmk [WP_003460731.1] or AC7_RS13325 | -
Deoxyuridine Kinase (ATP:Deoxyuridine) | ATP + Deoxyuridine -> ADP + dUMP + H+ | cytosol | 2.7.1.145, 2.7.1.21 | AC7_RS02115 or I6G60_RS04285 [WP_003452353.1] | -
Thymidylate Synthase | dUMP + 5,10-Methylenetetrahydrofolate -> 7,8-Dihydrofolate + dTMP | cytosol | 2.1.1.45 | - | -
DTMP Kinase | ATP + dTMP -> ADP + dTDP | cytosol | 2.7.4.12, 2.7.4.13, 2.7.4.9 | - | -
Nucleoside-Diphosphate Kinase (ATP:dTDP) | ATP + dTDP <-> ADP + dTTP | cytosol | 2.7.4.6 | AC7_RS00925 or WP_003451216.1 | -
ATP:dUMP Phosphotransferase | ATP + dUMP <-> ADP + dUDP | cytosol | 3.2.1.18 | WP_003472822.1 or gmk [WP_011590947.1] or AC7_RS12520 or AC7_RS08020 | -
Nucleoside-Diphosphate Kinase (ATP:dUDP) | ATP + dUDP <-> ADP + dUTP | cytosol | 2.7.4.6 | AC7_RS00925 or WP_003451216.1 | -
Deoxyuridine Phosphorylase | Deoxyuridine + phosphate <-> 2-Deoxy-D-ribose 1-phosphate + uracil | cytosol | 2.4.2.1, 2.4.2.2, 2.4.2.3, 2.4.2.4 | (AC7_RS10875 or AC7_RS06825 or AC7_RS05430) or (I6G60_RS06310 [WP_003470716.1] or AC7_RS00105) or (WP_003471273.1 or I6G60_RS02520 [WP_003456857.1] or WP_003463799.1) | -
Guanylate Kinase (GMP:ATP) | ATP + GMP <-> ADP + GDP | cytosol | 2.7.4.8 | (AC7_RS08020 or AC7_RS12520 or WP_003472822.1 or gmk [WP_011590947.1]) or (AC7_RS12520 or AC7_RS08020 or WP_003472822.1 or gmk [WP_011590947.1]) | -
IMP Dehydrogenase | H2O + IMP + NAD+ -> H+ + NADH + Xanthosine 5-phosphate | cytosol | 1.1.1.205 | AC7_RS06680 or guaB [WP_003454518.1] | -
5-Nucleotidase (XMP) | H2O + Xanthosine 5-phosphate -> phosphate + xanthosine | cytosol | 3.1.3.5 | AC7_RS00820 or AC7_RS00825 | -
Purine-Nucleoside Phosphorylase (Xanthosine) | phosphate + xanthosine <-> alpha-D-Ribose 1-phosphate + Xanthine | cytosol | 2.4.2.-, 2.4.2.1 | (AC7_RS10875 or AC7_RS06825 or AC7_RS05430) or (WP_003471273.1 or I6G60_RS02520 [WP_003456857.1] or WP_003463799.1) | -
Purine-Nucleoside Phosphorylase (Adenosine) | Adenosine + phosphate <-> Adenine + alpha-D-Ribose 1-phosphate | cytosol | 2.4.2.1 | (AC7_RS05430 or AC7_RS10875 or AC7_RS06825) or (WP_003471273.1 or I6G60_RS02520 [WP_003456857.1] or WP_003463799.1) | -
Nucleoside-Diphosphate Kinase (ATP:GDP) | ATP + GDP <-> ADP + GTP | cytosol | 2.7.4.6 | AC7_RS00925 or WP_003451216.1 | -
Nucleoside-Diphosphate Kinase (ATP:DIDP) | ATP + dIDP <-> ADP + dITP(4-) | cytosol | 2.7.4.6 | WP_003451216.1 | -
Nucleoside-Diphosphate Kinase (ATP:UDP) | ATP + UDP <-> ADP + UTP | cytosol | 2.7.4.6 | AC7_RS00925 or WP_003451216.1 | -
CTP Synthase (NH3) | ATP + Ammonium + UTP -> ADP + CTP + 2 H+ + phosphate | cytosol | 6.3.4.2 | AC7_RS02135 or (AC7_RS08700 or WP_003471912.1) | -
UTPcytidine 5-phosphotransferase | Cytidine + UTP -> CMP + H+ + UDP | cytosol | 2.7.1.48 | AC7_RS14130 or (AC7_RS11760 or udk [WP_003459577.1]) or AC7_RS03490 | -
ribonucleoside-triphosphate reductase (UTP) | Reduced thioredoxin + UTP -> dUTP + H2O + Oxidized thioredoxin | cytosol | 1.17.4.2 | (AC7_RS10935 or AC7_RS03940) or WP_004459046.1 | -
ATP:nucleoside-phosphate phosphotransferase | ATP + Nucleoside phosphate <-> ADP + Nucleoside diphosphate | cytosol | - | WP_003472822.1 or gmk [WP_011590947.1] or AC7_RS08020 or AC7_RS12520 | -
5-Nucleotidase (AMP) | AMP + H2O -> Adenosine + phosphate | cytosol | 3.1.3.5 | AC7_RS00825 or AC7_RS00820 | -
Adenosine Kinase | Adenosine + ATP -> ADP + AMP + H+ | cytosol | 2.7.1.20, 2.7.1.74 | WP_003455198.1 or AC7_RS01030 | -
5-Nucleotidase (GMP) | GMP + H2O -> Guanosine + phosphate | cytosol | 3.1.3.5 | AC7_RS00825 or AC7_RS00820 | -
Ribonucleoside-Diphosphate Reductase (ADP) | ADP + Reduced thioredoxin -> dADP + H2O + Oxidized thioredoxin | cytosol | 1.17.4.1 | AC7_RS06215 or AC7_RS06210 | -
guanylate kinase (GMPdATP) | dATP + GMP <-> dADP + GDP | cytosol | 2.7.4.8 | WP_003472822.1 or gmk [WP_011590947.1] or AC7_RS08020 or AC7_RS12520 | -
Nucleoside-Diphosphate Kinase (ATP:dADP) | ATP + dADP <-> ADP + dATP | cytosol | 2.7.4.6 | AC7_RS00925 or WP_003451216.1 | -
ATP:AMP Phosphotransferase Ec:2.7.4.11 | ATP + dAMP(2-) <-> ADP + dADP | cytosol | 2.7.4.11 | AC7_RS06100 or I6G60_RS03165 [WP_003454337.1] | -
Ribonucleoside-Diphosphate Reductase (GDP) | GDP + Reduced thioredoxin -> dGDP + H2O + Oxidized thioredoxin | cytosol | 1.17.4.1 | AC7_RS06215 or AC7_RS06210 | -
Deoxyguanylate Kinase (dGMP:ATP) | ATP + dGMP <-> ADP + dGDP | cytosol | 2.7.4.12, 2.7.4.13, 2.7.4.8 | (WP_003472822.1 or gmk [WP_011590947.1] or AC7_RS08020 or AC7_RS12520) or (AC7_RS12520 or AC7_RS08020 or WP_003472822.1 or gmk [WP_011590947.1]) | -
Nucleoside-Diphosphate Kinase (ATP:dGDP) | ATP + dGDP <-> ADP + dGTP | cytosol | 2.7.4.6 | AC7_RS00925 or WP_003451216.1 | -
Nucleoside triphosphate tripolyhydrolase | dGTP + H2O -> Deoxyguanosine + triphosphate(5-) | cytosol | 3.1.5.1 | WP_003470878.1 | -
ATP:Deoxyguanosine 5-Phosphotransferase | ATP + Deoxyguanosine -> ADP + dGMP + H+ | cytosol | 2.7.1.113 | ((AC7_RS11725 or WP_003472595.1) and AC7_RS11725) or (WP_003472595.1 or AC7_RS11725) | -
5-Nucleotidase (dGMP) | dGMP + H2O -> Deoxyguanosine + phosphate | cytosol | 3.1.3.5, 3.1.3.89 | AC7_RS00825 or AC7_RS00820 | -
adenylate kinase (Inorganic triphosphate) | AMP + triphosphate(5-) <-> ADP + Diphosphate | cytosol | 2.7.4.3 | AC7_RS06100 or I6G60_RS03165 [WP_003454337.1] | -
Ribonucleoside-Diphosphate Reductase (UDP) | Reduced thioredoxin + UDP -> dUDP + H2O + Oxidized thioredoxin | cytosol | 1.17.4.1 | AC7_RS06215 or AC7_RS06210 | -
ribonucleoside-triphosphate reductase (ATP) | ATP + Reduced thioredoxin -> dATP + H2O + Oxidized thioredoxin | cytosol | 1.17.4.2 | (AC7_RS10935 or AC7_RS03940) or WP_004459046.1 | -
ribonucleoside-triphosphate reductase (GTP) | GTP + Reduced thioredoxin -> dGTP + H2O + Oxidized thioredoxin | cytosol | 1.17.4.2 | (AC7_RS03940 or AC7_RS10935) or WP_004459046.1 | -
Sulfate Adenylyltransferase | ATP + H+ + sulfate -> 5-adenylyl sulfate(2-) + Diphosphate | cytosol | 2.7.7.4 | - | -
Thymidine Kinase (ATP:Thymidine) | ATP + Thymidine -> ADP + dTMP + H+ | cytosol | 2.7.1.145, 2.7.1.21 | AC7_RS02115 or I6G60_RS04285 [WP_003452353.1] | -
UMP Kinase | ATP + UMP <-> ADP + UDP | cytosol | 2.7.4.14, 2.7.4.22, 2.7.4.4 | (AC7_RS06100 or I6G60_RS03165 [WP_003454337.1]) or (AC7_RS08020 or AC7_RS12520 or WP_003472822.1 or gmk [WP_011590947.1]) | -
Hypoxanthine:Oxygen Oxidoreductase | H2O + Hypoxanthine + O2 -> Hydrogen peroxide + Xanthine | cytosol | 1.17.3.2 | WP_004459046.1 | -
ITPcytidine 5-phosphotransferase | Cytidine + ITP(3-) -> CMP + H+ + IDP(3-) | cytosol | 2.7.4.14 | (cmk [WP_003460731.1] or AC7_RS13325) or AC7_RS03490 | -
Nucleoside-Diphosphate Kinase (ATP:IDP) | ATP + IDP(3-) <-> ADP + ITP(3-) | cytosol | 2.7.4.6 | AC7_RS00925 or WP_003451216.1 | -
Deoxyadenosine Deaminase | 2-deoxyadenosine + H2O + H+ -> Deoxyinosine + Ammonium | cytosol | 3.5.4.4 | AC7_RS10930 or WP_003472471.1 | -
Deoxyadenosine Kinase | ATP + 2-deoxyadenosine -> ADP + dAMP(2-) + H+ | cytosol | 2.7.1.145, 2.7.1.74, 2.7.1.76 | AC7_RS11725 and (AC7_RS11725 or WP_003472595.1) | -
5-Nucleotidase (dAMP) | dAMP(2-) + H2O -> 2-deoxyadenosine + phosphate | cytosol | 3.1.3.5, 3.1.3.89 | AC7_RS00820 or AC7_RS00825 | -